Inositol phosphate metabolism in Enterococcus casseliflavus ATCC 12755
Subsystem of AGORA2 Enterococcus casseliflavus ATCC 12755, a genome-scale metabolic model of Enterococcus casseliflavus ATCC 12755, version 2.01. It holds 5 reactions and 3 genes.

reaction | equation | compartment | EC | gene rule | PMID
Myo-Inositol 1-Phosphatase | Water + 1D-myo-inositol 1-phosphate(2-) -> myo-inositol + hydrogenphosphate | cytosol | 3.1.3.25 | g.3600.peg.1899 | -
inositol 2 dehydrogenase | myo-inositol + Nicotinamide adenine dinucleotide -> 2-Inosose + proton + Nicotinamide adenine dinucleotide - reduced | cytosol | 1.1.1.18 | g.3600.peg.770 | -
2-Inosose dehydratase | 2-Inosose -> D-2,3-Diketo 4-deoxy-epi-inositol + Water | cytosol | 4.2.1.44 | g.3600.peg.349 | -
Myo-Inositol 3-Phosphatase | Water + 1D-myo-inositol 3-phosphate(2-) -> myo-inositol + hydrogenphosphate | cytosol | 3.1.3.25 | g.3600.peg.1899 | -
Myo-Inositol 4-Phosphatase | Water + 1D-myo-inositol 4-phosphate(2-) -> myo-inositol + hydrogenphosphate | cytosol | 3.1.3.25 | g.3600.peg.1899 | -